# Taurine and hypotaurine metabolism - Bifidobacterium breve S27
KEGG pathway bbrs00430
Organism: Bifidobacterium breve S27 (Prokaryotes > Bacteria > Actinomycetota > Bifidobacterium)
Projected from a reference pathway through KEGG orthologs, so not all of it need apply to this organism.
Class: Metabolism > Metabolism of other amino acids

[Phosphate acetyltransferase-acetate kinase pathway, acetyl-CoA => acetate (module M00579, complete in this genome)]
1) Acetyl-CoA <=> Acetyl phosphate. Acetyl-CoA + Orthophosphate <=> CoA + Acetyl phosphate (R00230, EC 2.3.1.8). Catalysed by phosphate acetyltransferase: pta (BS27_0782).
2) Acetyl phosphate <=> Acetate. ATP + Acetate <=> ADP + Acetyl phosphate (R00315, EC 2.7.2.1). Catalysed by acetate kinase: ack (BS27_0781).

[Modules complete in this genome]
* Phosphate acetyltransferase-acetate kinase pathway, acetyl-CoA => acetate (M00579)
